Cardiolipin Biosynthesis CL(18:1(9Z)/18:1(11Z)/18:2(9Z,12Z)/18:2(9Z,12Z)) (SMP0028996, PW029873)

Organism: Homo sapiens
Category: Metabolite Pathway / Metabolic

Reactions
1. NADH + Dihydroxyacetone phosphate + Hydrogen Ion => NAD + Glycerol 3-phosphate; catalyst: Glycerol-3-phosphate dehydrogenase [NAD(+)], cytoplasmic (GPD1)
2. Oleoyl-CoA + Glycerol 3-phosphate => Coenzyme A + LPA(18:1(9Z)/0:0); catalyst: Glycerol-3-phosphate acyltransferase 1, mitochondrial (GPAM)
3. LPA(18:1(9Z)/0:0) + cis-Vaccenoyl-CoA => Coenzyme A + PA(18:1(9Z)/18:1(11Z)); catalyst: 1-acyl-sn-glycerol-3-phosphate acyltransferase epsilon (AGPAT5)
4. Cytidine triphosphate + PA(18:1(9Z)/18:1(11Z)) => CDP-DG(18:1(9Z)/18:1(11Z)) + Pyrophosphate; catalyst: Phosphatidate cytidylyltransferase 2 (CDS2); EC 2.7.7.41
5. CDP-DG(18:1(9Z)/18:1(11Z)) + Glycerol 3-phosphate => Cytidine monophosphate + PGP(18:1(9Z)/18:1(11Z)); catalyst: CDP-diacylglycerol--glycerol-3-phosphate 3-phosphatidyltransferase, mitochondrial (PGS1); EC 2.7.8.5
6. Water + PGP(18:1(9Z)/18:1(11Z)) => PG(18:1(9Z)/18:1(11Z)) + Phosphate; catalyst: Phosphatidylglycerophosphatase and protein-tyrosine phosphatase 1 (PTPMT1)
7. CDP-DG(18:2(9Z,12Z)/18:2(9Z,12Z)) + PG(18:1(9Z)/18:1(11Z)) => Cytidine monophosphate + CL(18:1(9Z)/18:1(11Z)/18:2(9Z,12Z)/18:2(9Z,12Z)); catalyst: Cardiolipin synthase (CRLS1)

Linked pathways
Glycolysis via Dihydroxyacetone phosphate

Proteins
Phosphatidate cytidylyltransferase 2 (CDS2, O95674); Cardiolipin synthase (CRLS1, Q9UJA2); CDP-diacylglycerol--glycerol-3-phosphate 3-phosphatidyltransferase, mitochondrial (PGS1, Q32NB8); Glycerol-3-phosphate acyltransferase 1, mitochondrial (GPAM, Q9HCL2); Glycerol-3-phosphate dehydrogenase [NAD(+)], cytoplasmic (GPD1, P21695); Phosphatidylglycerophosphatase and protein-tyrosine phosphatase 1 (PTPMT1, Q8WUK0); 1-acyl-sn-glycerol-3-phosphate acyltransferase epsilon (AGPAT5, Q9NUQ2)

Metabolites
CDP-DG(18:1(9Z)/18:1(11Z)); CDP-DG(18:2(9Z,12Z)/18:2(9Z,12Z)); CL(18:1(9Z)/18:1(11Z)/18:2(9Z,12Z)/18:2(9Z,12Z)); Coenzyme A; Cytidine monophosphate; Cytidine triphosphate; Dihydroxyacetone phosphate; Glycerol 3-phosphate; Hydrogen Ion; LPA(18:1(9Z)/0:0); NAD; NADH; Oleoyl-CoA; PA(18:1(9Z)/18:1(11Z)); PG(18:1(9Z)/18:1(11Z)); PGP(18:1(9Z)/18:1(11Z)); Phosphate; Pyrophosphate; Water; cis-Vaccenoyl-CoA

Summary
Cardiolipin (CL) is an important component of the inner mitochondrial membrane where it constitutes about 20% of the total lipid composition. It is essential for the optimal function of numerous enzymes that are involved in mitochondrial energy metabolism. (Wikipedia) Cardiolipin biosynthesis occurs mainly in the mitochondria, but there also exists an alternative synthesis route for CDP-diacylglycerol that takes place in the endoplasmic reticulum. This second route may supplement this pathway. All membrane-localized enzymes are coloured dark green in the image. First, dihydroxyacetone phosphate (or glycerone phosphate) from glycolysis is used by the cytosolic enzyme glycerol-3-phosphate dehydrogenase [NAD(+)] to synthesize sn-glycerol 3-phosphate. Second, the mitochondrial outer membrane enzyme glycerol-3-phosphate acyltransferase esterifies an acyl-group to the sn-1 position of sn-glycerol 3-phosphate to form 1-acyl-sn-glycerol 3-phosphate (lysophosphatidic acid or LPA). Third, the enzyme 1-acyl-sn-glycerol-3-phosphate acyltransferase converts LPA into phosphatidic acid (PA or 1,2-diacyl-sn-glycerol 3-phosphate) by esterifying an acyl-group to the sn-2 position of the glycerol backbone. PA is then transferred to the inner mitochondrial membrane to continue cardiolipin synthesis. Fourth, magnesium-dependent phosphatidate cytidylyltransferase catalyzes the conversion of PA into CDP-diacylglycerol. Fifth, CDP-diacylglycerol--glycerol-3-phosphate 3-phosphatidyltransferase synthesizes phosphatidylglycerophosphate (PGP). Sixth, phosphatidylglycerophosphatase and protein-tyrosine phosphatase dephosphorylates PGP to form phosphatidylglycerol (PG). Last, cardiolipin synthase catalyzes the synthesis of cardiolipin by transferring a phosphatidyl group from a second CDP-diacylglycerol to PG. It requires a divalent metal cation cofactor.

References
PMID 16678169, PMID 21173190, PMID 22409430, PMID 18238778, PMID 16460752, PMID 24549054, PMID 7772607, PMID 14702039, PMID 17974005